Lactobacillus brevis strain A (Tjmoutinho/Lactobacillus), a genome-scale metabolic model of Levilactobacillus brevis: subsystems with one or two reactions
The model file names no subsystems; reactions are grouped by the subsystem or pathway that their identifiers have in BiGG, VMH, KEGG or MetaCyc, so a group may be only a fragment of its pathway.

- H2O + Isochorismate → Pyruvate + 2,3-Dihydroxy-2,3-dihydrobenzoate in the cytosol. Isochorismate pyruvate-hydrolase (EC 3.3.2.1), encoded by 1580_._130_._peg_._2380.
Subsystem: Biosynthesis of siderophore group nonribosomal peptides

- S-Ribosylhomocysteine → Homocysteine + 4-5-dihydroxy-2-3-pentanedione in the cytosol. S-ribosylhomocysteine lyase (EC 4.4.1.21), encoded by 1580_._130_._peg_._2649.
Subsystem: S-adenosyl-L-methionine cycle I

- D-arabino-6-Phospho-hex-3-ulose ⇌ D-fructose-6-phosphate in the cytosol. D-arabino-hex-3-ulose-6-phosphate isomerase (EC 5.3.1.27), encoded by 1580_._130_._peg_._1501 or 1580_._130_._peg_._687.
- ATP + D-fructose-6-phosphate ⇌ ADP + H+ + D-fructose-1,6-bisphosphate in the cytosol. ATP:D-fructose-6-phosphate 1-phosphotransferase (EC 2.7.1.11), encoded by 1580_._130_._peg_._2707 or 1580_._130_._peg_._952.
Subsystem: Methane metabolism

- D-Arabinose5-phosphate ⇌ D-Ribulose5-phosphate in the cytosol. D-arabinose-5-phosphate aldose-ketose-isomerase (EC 5.3.1.13), encoded by 1580_._130_._peg_._1292 or 1580_._130_._peg_._613.
Subsystem: superpathway of (Kdo)2-lipid A biosynthesis

- H2O + PPi → 2 Phosphate + H+ in the cytosol. diphosphate phosphohydrolase (EC 3.6.1.1), encoded by 1580_._130_._peg_._1199.
Subsystem: (aminomethyl)phosphonate degradation

- CTP + Ciliatine ⇌ PPi + H+ + CMPciliatine in the cytosol. CTP:ethanolamine-phosphate cytidylyltransferase (EC 2.7.7.14), encoded by 1580_._130_._peg_._437.
Subsystem: Phosphonate and phosphinate metabolism

- D-Mucic acid → H2O + 5-Dehydro-4-deoxy-D-glucarate in the cytosol. galactarate hydro-lyase (5-dehydro-4-deoxy-D-glucarate-forming) (EC 4.2.1.42), encoded by 1580_._130_._peg_._2526.
- Phosphate + H+ + GDP-L-galactose ⇌ GDP + L-Galactose 1-phosphate in the cytosol. rxn07493 (EC 2.7.7.-, 2.7.7.69), encoded by 1580_._130_._peg_._1383.
Subsystem: Ascorbate and aldarate metabolism

- NAD + 2-Deoxy-D-gluconate ⇌ NADH + H+ + 3-Dehydro-2-deoxy-D-gluconate in the cytosol. 2-deoxy-D-gluconate 3-dehydrogenase (EC 1.1.1.125), encoded by 1580_._130_._peg_._1293 or 1580_._130_._peg_._2881.
Subsystem: 2-deoxy-D-glucose 6-phosphate degradation

- H2O + Inositol 1-phosphate → Phosphate + L-Inositol in the cytosol. 1D-myo-Inositol 1-phosphate phosphohydrolase (EC 3.1.3.25), encoded by 1580_._130_._peg_._1909.
- H2O + Inositol 4-phosphate → Phosphate + L-Inositol in the cytosol. 1D-myo-Inositol 4-phosphate phosphohydrolase (EC 3.1.3.25), encoded by 1580_._130_._peg_._1909.
Subsystem: Inositol phosphate metabolism

- H2O + NAD + beta-Alanopine ⇌ NADH + Pyruvate + H+ + beta-Alanine in the cytosol. N-(D-1-carboxyethyl)-beta-alanine:NAD+ oxidoreductase (beta-alanine-forming) (EC 1.5.1.26), encoded by 1580_._130_._peg_._1386.
Subsystem: pyruvate fermentation to opines

- NAD + CoA + Acetaldehyde ⇌ NADH + Acetyl-CoA + H+ in the cytosol. acetaldehyde:NAD+ oxidoreductase (CoA-acetylating) (EC 1.2.1.10), encoded by 1580_._130_._peg_._2894.
- NAD + 4 H+ + (3S)-3-Hydroxyadipyl-CoA ⇌ NADH + 3-Oxoadipyl-CoA in the cytosol. (S)-3-hydroxyacyl-CoA:NAD+ oxidoreductase (EC 1.1.1.157, 1.1.1.35), encoded by 1580_._130_._peg_._2588 or 1580_._130_._peg_._2588.
Subsystem: Phenylalanine metabolism

- H2O + 2 H+ + Citrulline ⇌ CO2 + NH3 + Ornithine in the cytosol. L-Citrulline N5-carbamoyldihydrolase (EC 3.5.1.20), encoded by 1580_._130_._peg_._2243 or 1580_._130_._peg_._360 or 1580_._130_._peg_._938.
Subsystem: L-proline biosynthesis II (from arginine)

- UDP-N-acetyl-D-mannosamine + Undecaprenyl diphospho N-acetyl-glucosamine ⇌ UDP + N-Acetyl-beta-D-mannosaminyl-1,4-N-acetyl-D- glucosaminyldiphosphoundecaprenol in the cytosol. UDP-N-acetyl-D-mannosamine:N-acetyl-beta-D-glucosaminyldiphosphoundecaprenol beta-1,4-N-acetylmannosaminyltransferase (EC 2.4.1.187), encoded by 1580_._130_._peg_._1054.
Subsystem: poly(ribitol phosphate) wall teichoic acid biosynthesis I (B. subtilis)

- S-Adenosyl-L-methionine + Cycloartenol ⇌ S-Adenosyl-homocysteine + H+ + 24-Methylenecycloartanol in the cytosol. rxn07312 (EC 2.1.1.41), encoded by 1580_._130_._peg_._1385.
- S-Adenosyl-L-methionine + Zymosterol ⇌ S-Adenosyl-homocysteine + H+ + Fecosterol in the cytosol. S-Adenosyl-L-methionine:zymosterol C-methyltransferase (EC 2.1.1.41), encoded by 1580_._130_._peg_._1385.
Subsystem: Steroid biosynthesis

- 2 Sucrose ⇌ D-Glucose + 1F-beta-D-Fructosylsucrose in the cytosol. sucrose:sucrose 1'-beta-D-fructosyltransferase (EC 2.4.1.99), encoded by 1580_._130_._peg_._1055.
Subsystem: fructan biosynthesis

- Glycerol [cytosol] ⇌ Glycerol [extracellular]. glycerol transport in/out via diffusion reversible, encoded by 1580_._130_._peg_._143 or 1580_._130_._peg_._2507.
Subsystem: glycerol degradation I

- ATP + Dephospho-CoA ⇌ Adenine + 2'-(5''-triphosphoribosyl)-3'-dephospho-CoA in the cytosol. ATP:3'-dephospho-CoA 5-triphosphoribosyltransferase (EC 2.4.2.52, 2.7.8.25), encoded by 1580_._130_._peg_._1542.
Subsystem: citrate lyase activation

- L-Arginine + Glyceraldehyde3-phosphate ⇌ Phosphate + H+ + L-N2-(2-Carboxyethyl)arginine in the cytosol. rxn03762 (EC 2.5.1.66), encoded by 1580_._130_._peg_._1532 or 1580_._130_._peg_._1586.
Subsystem: Clavulanic acid biosynthesis

- NADP + 3-Hydroxybutanoyl-CoA ⇌ NADPH + 2 H+ + Acetoacetyl-CoA in the cytosol. (S)-3-Hydroxybutanoyl-CoA:NADP+ oxidoreductase (EC 1.1.1.157, 1.1.1.36), encoded by 1580_._130_._peg_._2588.
Subsystem: acetyl-CoA fermentation to butanoate II

- H2O + Acetyl-CoA + Acetoacetyl-CoA → CoA + H+ + HMG-CoA in the cytosol. acetyl-CoA:acetoacetyl-CoA C-acetyltransferase (thioester-hydrolysing, carboxymethyl-forming) (EC 2.3.3.10, 4.1.3.5), encoded by 1580_._130_._peg_._1953.
Subsystem: Synthesis and degradation of ketone bodies

- NADP + Shikimate ⇌ NADPH + H+ + 3-Dehydroshikimate in the cytosol. Shikimate:NADP+ 3-oxidoreductase (EC 1.1.1.25, 1.1.1.282), encoded by 1580_._130_._peg_._2015.
Subsystem: Phenylalanine, tyrosine and tryptophan biosynthesis

- D-Glucose [extracellular] + H+ [extracellular] ⇌ D-Glucose [cytosol] + H+ [cytosol]. D-glucose transport in via proton symport, encoded by 1580_._130_._peg_._2476.
Subsystem: 1,3-propanediol biosynthesis (engineered)

- 2 GSH + 15(S)-HPETE ⇌ H2O + Oxidized glutathione + 15(S)-HETE in the cytosol. Glutathione: 15-HPETE oxidoreductase (EC 1.11.1.9), encoded by 1580_._130_._peg_._736.
- 2 GSH + 5(S)-HPETE ⇌ H2O + Oxidized glutathione + 5-HETE in the cytosol. Glutathione: 5-HPETE oxidoreductase (EC 1.11.1.9), encoded by 1580_._130_._peg_._736.
Subsystem: Arachidonic acid metabolism

- CMP + 2 H+ + Plasmenylethanolamine ⇌ CDPethanolamine + 1-Alkenyl-2-acylglycerol in the cytosol. rxn07261 (EC 2.7.8.1), encoded by 1580_._130_._peg_._1254.
- CDPethanolamine + 1-Alkyl-2-acylglycerol ⇌ CMP + 2 H+ + 1-Alkyl-2-acylglycerophosphoethanolamine in the cytosol. CDPethanolamine:1-alkyl-2-acylglycerol ethanolaminephosphotransferase (EC 2.7.8.1), encoded by 1580_._130_._peg_._1254.
Subsystem: Ether lipid metabolism

- ATP + Lipoate ⇌ PPi + Lipoyl-AMP in the cytosol. ATP:lipoate adenylyltransferase (EC 2.7.7.63), encoded by 1580_._130_._peg_._2047 or 1580_._130_._peg_._2776 or 1580_._130_._peg_._457.
Subsystem: Lipoic acid metabolism

- UDP-galactose + Undecaprenylphosphate ⇌ UMP + alpha-D-Galactosyl-diphosphoundecaprenol in the cytosol. UDP galactose:undecaprenyl-phosphate galactose phosphotransferase (EC 2.7.8.6), encoded by 1580_._130_._peg_._451.
Subsystem: succinoglycan biosynthesis

- H+ + Selenophosphate + L-Seryl-tRNA(Sec) ⇌ Phosphate + L-Selenocysteinyl-tRNA(Sec) in the cytosol. selenophosphate:L-seryl-tRNASec selenium transferase (EC 2.9.1.1), encoded by 1580_._130_._peg_._2041 or 1580_._130_._peg_._2282.
Subsystem: Selenocompound metabolism

- 2-Oxo-6-aminocaproate → H2O + H+ + delta1-Piperideine-2-carboxylate in the cytosol. 6-Amino-2-oxohexanoate cyclation, no gene assigned.
- H2O + NADP + Lysopine ⇌ NADPH + Pyruvate + L-Lysine + H+ in the cytosol. N2-(D-1-carboxylethyl)-L-lysine:NADP+ oxidoreductase (L-lysine-forming) (EC 1.5.1.16), encoded by 1580_._130_._peg_._1051.
Subsystem: Lysine degradation

- NAD + trans-3-Chloro-2-propene-1-ol ⇌ NADH + H+ + 3-Chloroallyl aldehyde in the cytosol. trans-3-Chloro-2-propene-1-ol:NAD+ oxidoreductase (EC 1.1.1.1), encoded by 1580_._130_._peg_._124 or 1580_._130_._peg_._2894 or 1580_._130_._peg_._447 or 1580_._130_._peg_._95.
- NAD + cis-3-Chloro-2-propene-1-ol ⇌ NADH + H+ + cis-3-Chloroallyl aldehyde in the cytosol. cis-3-Chloro-2-propene-1-ol:NAD+ oxidoreductase (EC 1.1.1.1), encoded by 1580_._130_._peg_._124 or 1580_._130_._peg_._2894 or 1580_._130_._peg_._447 or 1580_._130_._peg_._95.
Subsystem: Chloroalkane and chloroalkene degradation

- S-Adenosyl-L-methionine + Apigenin ⇌ S-Adenosyl-homocysteine + H+ + Acacetin in the cytosol. S-Adenosyl-L-methionine:5,7,4'-trihydroxyflavone 4'-O-methyltransferase (EC 2.1.1.75), encoded by 1580_._130_._peg_._1320 or 1580_._130_._peg_._15.
Subsystem: Flavone and flavonol biosynthesis

- Isopentenyldiphosphate + Farnesyldiphosphate → PPi + H+ + trans,trans,cis-Geranylgeranyl diphosphate in the cytosol. Farnesyl diphosphate:Isopentenyl diphosphate farnesyl cistransferase (EC 2.5.1.-), encoded by 1580_._130_._peg_._1971.
Subsystem: rubber biosynthesis

- H2O + NADP + Nitrite ⇌ NADPH + H+ + Nitrate in the cytosol. nitrite:NADP+ oxidoreductase (EC 1.7.1.2, 1.7.1.3), encoded by 1580_._130_._peg_._2426.
Subsystem: Nitrogen metabolism

- DMAPP + Leachianone G ⇌ PPi + H+ + Sophoraflavanone G in the cytosol. dimethylallyl-diphosphate:leachianone-G 2''-dimethylallyltransferase (EC 2.5.1.71), encoded by 1580_._130_._peg_._2697.
- DMAPP + Naringenin ⇌ PPi + H+ + Flavaprenin in the cytosol. dimethylallyl-diphosphate:naringenin 8-dimethylallyltransferase (EC 2.5.1.70), encoded by 1580_._130_._peg_._2519.
Subsystem: sophoraflavanone G biosynthesis

- NAD + (2-Naphthyl)methanol ⇌ NADH + H+ + 2-Naphthaldehyde in the cytosol. (2-naphthyl)methanol:NAD+ oxidoreductase (EC 1.1.1.1), encoded by 1580_._130_._peg_._124 or 1580_._130_._peg_._2894 or 1580_._130_._peg_._447 or 1580_._130_._peg_._95.
- NAD + 1-Naphthalenemethanol ⇌ NADH + H+ + 1-Naphthaldehyde in the cytosol. 1-hydroxymethylnaphthalene:NAD+ oxidoreductase (EC 1.1.1.1), encoded by 1580_._130_._peg_._124 or 1580_._130_._peg_._2894 or 1580_._130_._peg_._447 or 1580_._130_._peg_._95.
Subsystem: Naphthalene degradation

- NAD + 6-Phospho-D-gluconate ⇌ NADH + CO2 + D-Ribulose5-phosphate in the cytosol. rxn11040 (EC 1.1.1.343, 1.1.1.44), encoded by 1580_._130_._peg_._2665 or 1580_._130_._peg_._588.
Subsystem: heterolactic fermentation

- ADP [cytosol] + Phosphate [cytosol] + 4 H+ [extracellular] ⇌ H2O [cytosol] + ATP [cytosol] + 3 H+ [cytosol]. F(1)-ATPase (EC 3.6.3.14, 7.1.2.2), encoded by 1580_._130_._peg_._1534 and 1580_._130_._peg_._1535 and 1580_._130_._peg_._1536 and 1580_._130_._peg_._1537 and 1580_._130_._peg_._1538.
Subsystem: ATP biosynthesis

- Phosphate + D-fructose-6-phosphate → H2O + Acetylphosphate + D-Erythrose4-phosphate in the cytosol. D-fructose-6-phosphate D-erythrose-4-phosphate-lyase (adding phosphate; acetyl-phosphate-forming) (EC 4.1.2.22), encoded by 1580_._130_._peg_._1149.
- D-fructose-6-phosphate + Glyceraldehyde3-phosphate ⇌ D-Xylulose5-phosphate + D-Erythrose4-phosphate in the cytosol. D-Fructose 6-phosphate:D-glyceraldehyde-3-phosphate glycolaldehyde transferase (EC 2.2.1.1), encoded by 1580_._130_._peg_._1225 or 1580_._130_._peg_._1286.
Subsystem: Carbon fixation in photosynthetic organisms

- L-Alanine ⇌ D-Alanine in the cytosol. alanine racemase (EC 5.1.1.1), encoded by 1580_._130_._peg_._2535 or 1580_._130_._peg_._2791.
- ATP + 2 D-Alanine → ADP + Phosphate + H+ + Ala-Ala in the cytosol. D-AlanineD-Alanine ligase (ADP-forming) (EC 6.3.2.4), no gene assigned.
Subsystem: D-Alanine metabolism

- CTP + KDO → PPi + H+ + CMP-KDO in the cytosol. CTP:3-deoxy-D-manno-octulosonate cytidylyltransferase (EC 2.7.7.38), encoded by 1580_._130_._peg_._1972.
Subsystem: Lipopolysaccharide biosynthesis

- D-Lactate + Ubiquinone-8 → Pyruvate + Ubiquinol-8 in the cytosol. D-lactate dehydrogenase (EC 1.1.-.-, 1.1.2.4, 1.1.5.-), encoded by 1580_._130_._peg_._1964 or 1580_._130_._peg_._703.
Subsystem: superpathway of methylglyoxal degradation

- NADH + H+ + Ubiquinone-8 → NAD + Ubiquinol-8 in the cytosol. dihydronicotinamide adenine dinucleotide-coenzyme Q reductase (EC 1.6.5.2, 1.6.5.3, 1.6.5.9), encoded by 1580_._130_._peg_._2185.
Subsystem: aerobic respiration I (cytochrome c)

- H2O + 2'-Hydroxybiphenyl-2-sulfinate ⇌ Sulfite + 2-Biphenylol in the cytosol. 2'-hydroxybiphenyl-2-sulfinate sulfohydrolase (EC 3.13.1.3), encoded by 1580_._130_._peg_._2195.
Subsystem: dibenzothiophene desulfurization

- H2O + 3-Ketolactose ⇌ beta-D-Glucose + 3-Keto-beta-D-galactose in the cytosol. 3-Ketolactose galactohydrolase (EC 3.2.1.23), encoded by 1580_._130_._peg_._2738.
Subsystem: lactose degradation II

- NAD + 3-Hydroxy-5-methylhex-4-enoyl-CoA ⇌ NADH + H+ + 5-Methyl-3-oxo-4-hexenoyl-CoA in the cytosol. 3-hydroxy-5-methylhex-4-enoyl-CoA:NAD+ oxidoreductase (EC 1.1.1.35), encoded by 1580_._130_._peg_._2588.
Subsystem: Geraniol degradation

- NAD + (Hydroxymethylphenyl)succinyl-CoA ⇌ NADH + H+ + Benzoylsuccinyl-CoA in the cytosol. (3S)-3-Hydroxyacyl-CoA:NAD+ oxidoreductase (EC 1.1.1.35), encoded by 1580_._130_._peg_._2588.
Subsystem: Toluene degradation

- Violaxanthin ⇌ Neoxanthin in the cytosol. violaxanthin-neoxanthin isomerase (epoxide-opening) (EC 5.3.99.9), encoded by 1580_._130_._peg_._855 or 1580_._130_._peg_._9.
- 9'-cis-Neoxanthin ⇌ 9-cis-Violaxanthin in the cytosol. violaxanthin-neoxanthin isomerase (epoxide-opening) (EC 5.3.99.9), encoded by 1580_._130_._peg_._855 or 1580_._130_._peg_._9.
Subsystem: Carotenoid biosynthesis

- (Z)-Phenylacetaldehyde oxime ⇌ H2O + Benzyl cyanide in the cytosol. (Z)-phenylacetaldehyde-oxime hydro-lyase (EC 4.99.1.7), encoded by 1580_._130_._peg_._2535.
Subsystem: Cyanoamino acid metabolism

- Isopentenyldiphosphate + Geranylgeranyl diphosphate → PPi + H+ + pendp in the cytosol. geranylgeranyl-diphosphate:isopentenyl-diphosphate transtransferase (EC 2.5.1.81), encoded by 1580_._130_._peg_._2520.
Subsystem: ophiobolin F biosynthesis

- NADH + H+ + Chloral hydrate ⇌ H2O + NAD + Trichloroethanol in the cytosol. Trichloroethanol:NAD+ oxidoreductase (EC 1.1.1.1), encoded by 1580_._130_._peg_._124 or 1580_._130_._peg_._2894 or 1580_._130_._peg_._447 or 1580_._130_._peg_._95.
Subsystem: Metabolism of xenobiotics by cytochrome P450

- CMP-N-acetylneuraminate + GM3 ⇌ CMP + H+ + GD3 in the cytosol. CMP-N-acetylneuraminate:alpha-N-acetylneuraminyl-2,3-beta-D-galactoside alpha-2,8-N-acetylneuraminyltransferase (EC 2.4.99.8), encoded by 1580_._130_._peg_._1835.
- H2O + GM1 ⇌ Galactose + GM2 in the cytosol. D-Galactosyl-N-acetyl-D-galactosaminyl-(N-acetylneuraminyl)-D- galactosyl-D-glucosylceramide galactohydrolase (EC 3.2.1.23), encoded by 1580_._130_._peg_._2738.
Subsystem: Glycosphingolipid biosynthesis - ganglio series

- H2O + H+ + 5'-Deoxy-5-fluorocytidine ⇌ NH3 + Doxifluridine in the cytosol. 5'-deoxy-5-fluorocytidine aminohydrolase (EC 3.5.4.5), encoded by 1580_._130_._peg_._1832.
Subsystem: Drug metabolism - other enzymes

- CO2 + 2-Oxobutyrate ⇌ H+ + Methyloxaloacetate in the cytosol. methyloxaloacetate carboxy-lyase (2-oxobutanoate-forming) (EC 4.1.1.3), encoded by 1580_._130_._peg_._1673.
Subsystem: C5-Branched dibasic acid metabolism

- O2 + 2 p-hydroxyphenylpyruvate ⇌ 2 CO2 + 2 4-Hydroxyphenylacetate in the cytosol. 4-Hydroxyphenylpyruvate:oxygen oxidoreductase (decarboxylating) (EC 1.2.3.13), encoded by 1580_._130_._peg_._583.
- NAD + 3,4-Dihydroxyphenylethyleneglycol ⇌ NADH + H+ + 3,4-Dihydroxymandelaldehyde in the cytosol. 3,4-Dihydroxyphenylethyleneglycol:NAD+ oxidoreductase (EC 1.1.1.1), encoded by 1580_._130_._peg_._124 or 1580_._130_._peg_._2894 or 1580_._130_._peg_._447 or 1580_._130_._peg_._95.
Subsystem: Tyrosine metabolism

- ATP + Sedoheptulose7-phosphate ⇌ ADP + H+ + Sedoheptulose 1,7-bisphosphate in the cytosol. ATP:Sedoheptulose 7-phosphate 1-phosphotransferase (EC 2.7.1.11), encoded by 1580_._130_._peg_._2707 or 1580_._130_._peg_._952.
Subsystem: sedoheptulose bisphosphate bypass

- NADP + D-glucose-6-phosphate ⇌ NADPH + H+ + 6-phospho-D-glucono-1-5-lactone in the cytosol. D-glucose-6-phosphate:NADP+ 1-oxidoreductase (EC 1.1.1.363, 1.1.1.49), encoded by 1580_._130_._peg_._2661.
Subsystem: pentose phosphate pathway (oxidative branch) I

- ATP + L-Glutamate + Dihydropteroate → ADP + Phosphate + H+ + Dihydrofolate in the cytosol. 7,8-dihydropteroate:L-glutamate ligase (ADP-forming) (EC 6.3.2.12, 6.3.2.17), encoded by 1580_._130_._peg_._2849 and 1580_._130_._peg_._2849.
- ATP + L-Glutamate + Tetrahydrofolate → ADP + Phosphate + H+ + THF-L-glutamate in the cytosol. Tetrahydrofolate:L-glutamate gamma-ligase (ADP-forming) (EC 6.3.2.17), encoded by 1580_._130_._peg_._2849 and 1580_._130_._peg_._2849.
Subsystem: Folate biosynthesis

- NAD + CoA + Propanal ⇌ NADH + H+ + Propionyl-CoA in the cytosol. propanal:NAD+ oxidoreductase (CoA-acylating) (EC 1.2.1.-, 1.2.1.87), encoded by 1580_._130_._peg_._2491.
Subsystem: Xylene degradation

- D-Arabinonate ⇌ H2O + 2-Dehydro-3-deoxy-D-xylonate in the cytosol. D-Arabinonate hydro-lyase (EC 4.2.1.5), encoded by 1580_._130_._peg_._551.
Subsystem: superpathway of pentose and pentitol degradation

- NAD + CoA + 4MOP → NADH + CO2 + Isovaleryl-CoA in the cytosol. 4-methyl-2-oxopentanoate:NAD+ oxidoreductase (CoA-mehtylpropanoylating) (EC 1.2.1.25), no gene assigned.
Subsystem: L-leucine degradation I

- H2O + Homocysteine → NH3 + H+ + 2-Oxobutyrate + H2S in the cytosol. L-homocysteine hydrogen-sulfide-lyase (deaminating; 2-oxobutanoate-forming) (EC 4.4.1.2), no gene assigned.
Subsystem: Sulfur metabolism

- S-Adenosyl-homocysteine + H+ + Dimethylglycine → S-Adenosyl-L-methionine + Sarcosine in the cytosol. S-adenosyl-L-methionine:sarcosine N-methyltransferase (EC 2.1.1.-, 2.1.1.156, 2.1.1.157), no gene assigned.
Subsystem: glycine betaine biosynthesis IV (from glycine)

- NAD + CoA + 3MOP → NADH + CO2 + 2-Methylbutyryl-CoA in the cytosol. (S)-3-methyl-2-oxopentanoate:NAD+ 2-oxidoreductase (CoA-methylbutanoylating) (EC 1.2.1.-, 1.2.1.25), no gene assigned.
Subsystem: L-isoleucine degradation I

- 1-4-Dihydroxy-2-naphthoate + Farnesylfarnesylgeraniol → CO2 + PPi + 2-Demethylmenaquinol 8 in the cytosol. 1,4-dihydroxy-2-naphthoate octaprenyltransferase (EC 2.5.1.74), no gene assigned.
- S-Adenosyl-L-methionine + 2-Demethylmenaquinol 8 → S-Adenosyl-homocysteine + H+ + Menaquinol 8 in the cytosol. S-adenosylmethione:2-demthylmenaquinole methyltransferase (menaquinone 8) (EC 2.1.1.163), no gene assigned.
Subsystem: superpathway of chorismate metabolism

- UDP-N-acetylglucosamine + Undecaprenylphosphate → UMP + Undecaprenyl diphospho N-acetyl-glucosamine in the cytosol. UDP-N-acetyl-D-glucosamine:undecaprenyl-phosphate N-acetyl-D-glucosamine phosphotransferase (EC 2.7.8.33), no gene assigned.
Subsystem: enterobacterial common antigen biosynthesis